Aliivibrio_sp_A31_bc75_testmultiplegenomes (TheMEMOLab/SalmonMicrobialGenomeAtlas_SMGA): Pyruvate metabolism
Organism: an organism or community that the file does not name
20 reactions and 30 genes.

reaction | equation | compartment | EC | gene rule | PMID
AACGLYDH: aldehyde dehydrogenase (aminoacetaldehyde, nad[c]) | Aminoacetaldehyde + H2O + NAD+ <-> Glycine + 2 H+ + NADH | cytosol | - | Aliivibrio_sp._A31_bc75__testmultiplegenomes.RAST.CDS.22 or Aliivibrio_sp._A31_bc75__testmultiplegenomes.RAST.CDS.760 | -
ACALD: acetaldehyde dehydrogenase (acetylating) | Acetaldehyde + CoA + NAD+ <-> Acetyl-CoA + H+ + NADH | cytosol | 1.2.1.10 | (Aliivibrio_sp._A31_bc75__testmultiplegenomes.RAST.CDS.4192 or Aliivibrio_sp._A31_bc75__testmultiplegenomes.RAST.CDS.944 or Aliivibrio_sp._A31_bc75__testmultiplegenomes.RAST.CDS.757 or Aliivibrio_sp._A31_bc75__testmultiplegenomes.RAST.CDS.669 or Aliivibrio_sp._A31_bc75__testmultiplegenomes.RAST.CDS.4189) or Aliivibrio_sp._A31_bc75__testmultiplegenomes.RAST.CDS.944 | -
ACCOACL: Acetyl-CoA:carbon-dioxide ligase (ADP-forming) | Acetyl-CoA + Carboxybiotin-carboxyl-carrier protein -> Holocarboxylase (biotin covalent bound to Lys residue of apoC) + Malonyl-CoA | cytosol | - | Aliivibrio_sp._A31_bc75__testmultiplegenomes.RAST.CDS.7 and Aliivibrio_sp._A31_bc75__testmultiplegenomes.RAST.CDS.2502 | -
PTAr: phosphotransacetylase | Acetyl-CoA + phosphate <-> Acetyl phosphate + CoA | cytosol | 2.3.1.8 | Aliivibrio_sp._A31_bc75__testmultiplegenomes.RAST.CDS.1036 | -
ACKr: acetate kinase | Acetate + ATP <-> Acetyl phosphate + ADP | cytosol | 2.7.2.1, 2.7.2.15 | Aliivibrio_sp._A31_bc75__testmultiplegenomes.RAST.CDS.1035 or Aliivibrio_sp._A31_bc75__testmultiplegenomes.RAST.CDS.3811 | -
ACYP_2: acylphosphatase (2) | Acetyl phosphate + H2O -> Acetate + H+ + phosphate | cytosol | 3.6.1.7 | Aliivibrio_sp._A31_bc75__testmultiplegenomes.RAST.CDS.279 | -
ALCD19: alcohol dehydrogenase (glycerol) | D-Glyceraldehyde + H+ + NADH <-> Glycerol + NAD+ | cytosol | 1.1.1.21, 1.1.1.72 | Aliivibrio_sp._A31_bc75__testmultiplegenomes.RAST.CDS.4192 or Aliivibrio_sp._A31_bc75__testmultiplegenomes.RAST.CDS.757 or Aliivibrio_sp._A31_bc75__testmultiplegenomes.RAST.CDS.944 or Aliivibrio_sp._A31_bc75__testmultiplegenomes.RAST.CDS.669 or Aliivibrio_sp._A31_bc75__testmultiplegenomes.RAST.CDS.4189 | -
ALCDPPAL: alcohol dehydrogenase Propanal | H+ + NADH + Propanal <-> NAD+ + 1-Propanol | cytosol | - | Aliivibrio_sp._A31_bc75__testmultiplegenomes.RAST.CDS.4192 or Aliivibrio_sp._A31_bc75__testmultiplegenomes.RAST.CDS.944 or Aliivibrio_sp._A31_bc75__testmultiplegenomes.RAST.CDS.757 or Aliivibrio_sp._A31_bc75__testmultiplegenomes.RAST.CDS.4189 or Aliivibrio_sp._A31_bc75__testmultiplegenomes.RAST.CDS.669 | -
LCADi: Lactaldehyde Dehydrogenase | H2O + (S)-lactaldehyde + NAD+ -> 2 H+ + L-lactate + NADH | cytosol | 1.2.1.22 | Aliivibrio_sp._A31_bc75__testmultiplegenomes.RAST.CDS.1194 | -
ME2: Malic Enzyme (NADP) | L-malate + NADP+ -> CO2 + NADPH + Pyruvate | cytosol | 1.1.1.40 | Aliivibrio_sp._A31_bc75__testmultiplegenomes.RAST.CDS.2187 | -
ACHBS: 2-aceto-2-hydroxybutanoate synthase | 2-Oxobutanoate + H+ + Pyruvate -> (S)-2-Aceto-2-hydroxybutanoate + CO2 | cytosol | 2.2.1.6 | (Aliivibrio_sp._A31_bc75__testmultiplegenomes.RAST.CDS.2197 or Aliivibrio_sp._A31_bc75__testmultiplegenomes.RAST.CDS.1898) or (Aliivibrio_sp._A31_bc75__testmultiplegenomes.RAST.CDS.2198 or Aliivibrio_sp._A31_bc75__testmultiplegenomes.RAST.CDS.1897) | -
LDH_D: D-Lactate Dehydrogenase | D-lactate + NAD+ <-> H+ + NADH + Pyruvate | cytosol | 1.1.1.28 | Aliivibrio_sp._A31_bc75__testmultiplegenomes.RAST.CDS.808 | -
PDH: pyruvate dehydrogenase | CoA + NAD+ + Pyruvate -> Acetyl-CoA + CO2 + NADH | cytosol | 1.2.1, 1.2.1.51, 1.2.4.1 | Aliivibrio_sp._A31_bc75__testmultiplegenomes.RAST.CDS.2157 or Aliivibrio_sp._A31_bc75__testmultiplegenomes.RAST.CDS.1484 or Aliivibrio_sp._A31_bc75__testmultiplegenomes.RAST.CDS.1482 or Aliivibrio_sp._A31_bc75__testmultiplegenomes.RAST.CDS.1483 | -
PFL: pyruvate formate lyase | CoA + Pyruvate -> Acetyl-CoA + Formate | cytosol | 2.3.1.54 | Aliivibrio_sp._A31_bc75__testmultiplegenomes.RAST.CDS.120 | -
PPCr: phosphoenolpyruvate carboxylase, reversible | H+ + Oxaloacetate + phosphate <-> CO2 + H2O + Phosphoenolpyruvate | cytosol | - | Aliivibrio_sp._A31_bc75__testmultiplegenomes.RAST.CDS.2150 | -
DHAPT: Dihydroxyacetone phosphotransferase | glycerone + Phosphoenolpyruvate -> Dihydroxyacetone phosphate + Pyruvate | cytosol | 2.7.1.121 | Aliivibrio_sp._A31_bc75__testmultiplegenomes.RAST.CDS.2553 | -
MGSA: Methylglyoxal Synthase | Dihydroxyacetone phosphate -> methylglyoxal + phosphate | cytosol | 4.2.3.3 | Aliivibrio_sp._A31_bc75__testmultiplegenomes.RAST.CDS.87 | -
LGTHL: Lactoylglutathione Lyase | Reduced glutathione + methylglyoxal -> (R)-S-lactoylglutathionate(1-) | cytosol | 4.4.1.5 | Aliivibrio_sp._A31_bc75__testmultiplegenomes.RAST.CDS.934 | -
GLYOX: Hydroxyacylglutathione Hydrolase | H2O + (R)-S-lactoylglutathionate(1-) -> Reduced glutathione + H+ + D-lactate | cytosol | 3.1.2.6 | Aliivibrio_sp._A31_bc75__testmultiplegenomes.RAST.CDS.2509 | -
LDH_D2: D-lactate dehydrogenase | D-lactate + Ubiquinone-8 -> Pyruvate + Ubiquinol-8 | cytosol | - | Aliivibrio_sp._A31_bc75__testmultiplegenomes.RAST.CDS.808 | -